A KEGG organism pathway
Organism: Rippkaea orientalis PCC 8802 (Prokaryotes > Bacteria > Cyanobacteriota > Rippkaea)
Genes are placed on KEGG's reference pathway by orthology. The organism may not use every step.

Reaction sequence 1
(1) ADP => dADP. dADP + Thioredoxin disulfide + H2O <=> Thioredoxin + ADP (R02017, EC 1.17.4.1). Catalysed by ribonucleoside-diphosphate reductase alpha chain: Cyan8802_4359; ribonucleoside-diphosphate reductase beta chain: Cyan8802_4366.
(2) dADP <=> dATP. ATP + dADP <=> ADP + dATP (R01137, EC 2.7.4.6). Catalysed by nucleoside-diphosphate kinase: Cyan8802_2250.
(3) New starting compound: GDP => dGDP. dGDP + Thioredoxin disulfide + H2O <=> GDP + Thioredoxin (R02019, EC 1.17.4.1). Catalysed by ribonucleoside-diphosphate reductase alpha chain: Cyan8802_4359; ribonucleoside-diphosphate reductase beta chain: Cyan8802_4366.
(4) dGDP <=> dGTP. ATP + dGDP <=> ADP + dGTP (R01857, EC 2.7.4.6). Catalysed by nucleoside-diphosphate kinase: Cyan8802_2250.
(5) New starting compound: CDP => dCDP. dCDP + Thioredoxin disulfide + H2O <=> Thioredoxin + CDP (R02024, EC 1.17.4.1). Catalysed by ribonucleoside-diphosphate reductase alpha chain: Cyan8802_4359; ribonucleoside-diphosphate reductase beta chain: Cyan8802_4366.
(6) dCDP <=> dCTP. ATP + dCDP <=> ADP + dCTP (R02326, EC 2.7.4.6). Catalysed by nucleoside-diphosphate kinase: Cyan8802_2250.
(7) New starting compound: UDP <=> dUDP. dUDP + Thioredoxin disulfide + H2O <=> Thioredoxin + UDP (R02018, EC 1.17.4.1). Catalysed by ribonucleoside-diphosphate reductase alpha chain: Cyan8802_4359; ribonucleoside-diphosphate reductase beta chain: Cyan8802_4366.
(8) dUDP <=> dUTP. ATP + dUDP <=> ADP + dUTP (R02331, EC 2.7.4.6). Catalysed by nucleoside-diphosphate kinase: Cyan8802_2250.

Reaction sequence 2
(1) UDP <=> dUDP. Reaction R02018 (Cyan8802_4359, Cyan8802_4366), as in step 7 of reaction sequence 1.
(2) dUDP <=> dUTP. Reaction R02331 (Cyan8802_2250), as in step 8 of reaction sequence 1.
(3) dUTP => dUMP. dUTP + H2O <=> dUMP + Diphosphate (R02100, EC 3.6.1.23). Catalysed by dUTP diphosphatase: Cyan8802_1274.
(4) dUMP => dTMP. dUMP + 5,10-Methylenetetrahydrofolate <=> Dihydrofolate + dTMP (R02101, EC 2.1.1.45). Catalysed by thymidylate synthase: Cyan8802_1276.
(5) dTMP => dTDP. ATP + dTMP <=> ADP + dTDP (R02094, EC 2.7.4.9). Catalysed by dTMP kinase: Cyan8802_1281.
(6) dTDP <=> dTTP. ATP + dTDP <=> ADP + dTTP (R02093, EC 2.7.4.6). Catalysed by nucleoside-diphosphate kinase: Cyan8802_2250.

Reaction sequence 3
(1) IMP => Xanthosine 5'-phosphate. IMP + NAD+ + H2O <=> Xanthosine 5'-phosphate + NADH + H+ (R01130, EC 1.1.1.205). Catalysed by IMP dehydrogenase: Cyan8802_0372.
(2) Xanthosine 5'-phosphate => GMP. ATP + Xanthosine 5'-phosphate + Ammonia <=> AMP + Diphosphate + GMP (R01230, EC 6.3.5.2). Catalysed by GMP synthase (glutamine-hydrolysing): Cyan8802_0722. Alternatively: ATP + Xanthosine 5'-phosphate + L-Glutamine + H2O <=> AMP + Diphosphate + GMP + L-Glutamate (R01231, EC 6.3.5.2). Catalysed by GMP synthase (glutamine-hydrolysing): Cyan8802_0722.
(3) GMP <=> GDP. ATP + GMP <=> ADP + GDP (R00332, EC 2.7.4.8). Catalysed by guanylate kinase: Cyan8802_0190.
(4) GDP <=> GTP. ATP + GDP <=> ADP + GTP (R00330, EC 2.7.4.6). Catalysed by nucleoside-diphosphate kinase: Cyan8802_2250.

Reaction sequence 4
(1) UMP <=> UDP. ATP + UMP <=> ADP + UDP (R00158, EC 2.7.4.22). Catalysed by uridylate kinase: Cyan8802_3547.
(2) UDP <=> UTP. ATP + UDP <=> ADP + UTP (R00156, EC 2.7.4.6). Catalysed by nucleoside-diphosphate kinase: Cyan8802_2250.
(3) UTP => CTP. ATP + UTP + Ammonia <=> ADP + Orthophosphate + CTP (R00571, EC 6.3.4.2). Catalysed by CTP synthase: Cyan8802_0563. Alternatively: ATP + UTP + L-Glutamine + H2O <=> ADP + Orthophosphate + CTP + L-Glutamate (R00573, EC 6.3.4.2). Catalysed by CTP synthase: Cyan8802_0563.
(4) CTP <=> CDP. ATP + CDP <=> ADP + CTP (R00570, EC 2.7.4.6). Catalysed by nucleoside-diphosphate kinase: Cyan8802_2250.

Reaction sequence 5
(1) IMP => N6-(1,2-Dicarboxyethyl)-AMP. GTP + IMP + L-Aspartate <=> GDP + Orthophosphate + N6-(1,2-Dicarboxyethyl)-AMP (R01135, EC 6.3.4.4). Catalysed by adenylosuccinate synthase: Cyan8802_0735.
(2) N6-(1,2-Dicarboxyethyl)-AMP => AMP. N6-(1,2-Dicarboxyethyl)-AMP <=> Fumarate + AMP (R01083, EC 4.3.2.2). Catalysed by adenylosuccinate lyase: Cyan8802_2587.
(3) AMP <=> ADP. ATP + AMP <=> 2 ADP (R00127, EC 2.7.4.3). Catalysed by adenylate kinase: Cyan8802_0230.
(4) ADP <=> ATP. ATP + NDP <=> ADP + Nucleoside triphosphate (R00331, EC 2.7.4.6). Catalysed by nucleoside-diphosphate kinase: Cyan8802_2250.

Reaction sequence 6 (genes listed for only part of it)
(1) AMP => IMP. Reaction R00181. No gene is listed for this step.
(2) IMP => Inosine. IMP + H2O <=> Inosine + Orthophosphate (R01126, EC 3.1.3.5). Catalysed by 5'/3'-nucleotidase: Cyan8802_2176, Cyan8802_2475; 5'-nucleotidase / UDP-sugar diphosphatase: Cyan8802_0854.
(3) From the substrate of step 1: AMP => Adenosine. AMP + H2O <=> Adenosine + Orthophosphate (R00183, EC 3.1.3.5). Catalysed by 5'/3'-nucleotidase: Cyan8802_2176, Cyan8802_2475; 5'-nucleotidase / UDP-sugar diphosphatase: Cyan8802_0854.
(4) Adenosine => Inosine. Adenosine + H2O <=> Inosine + Ammonia (R01560, EC 3.5.4.4). Catalysed by adenosine deaminase: Cyan8802_4252; purine-nucleoside/S-methyl-5'-thioadenosine phosphorylase / adenosine deaminase: Cyan8802_3333.
(5) Inosine <=> Hypoxanthine. Inosine + Orthophosphate <=> Hypoxanthine + alpha-D-Ribose 1-phosphate (R01863, EC 2.4.2.1). Catalysed by purine-nucleoside/S-methyl-5'-thioadenosine phosphorylase / adenosine deaminase: Cyan8802_3333.
(6) Hypoxanthine => Xanthine. Reaction R01768 or R01769. No gene is listed for this step.
(7) Xanthine => Urate. Reaction R02103 or R02107. No gene is listed for this step.

Reaction sequence 7 (genes listed for only part of it)
(1) GMP => Guanosine. GMP + H2O <=> Guanosine + Orthophosphate (R01227, EC 3.1.3.5). Catalysed by 5'/3'-nucleotidase: Cyan8802_2176, Cyan8802_2475; 5'-nucleotidase / UDP-sugar diphosphatase: Cyan8802_0854.
(2) Guanosine <=> Guanine. Guanosine + Orthophosphate <=> Guanine + alpha-D-Ribose 1-phosphate (R02147, EC 2.4.2.1). Catalysed by purine-nucleoside/S-methyl-5'-thioadenosine phosphorylase / adenosine deaminase: Cyan8802_3333.
(3) Guanine => Xanthine. Reaction R01676. No gene is listed for this step.
(4) Xanthine => Urate. Reaction R02103 or R02107. No gene is listed for this step.

Further reactions
* Adenine <=> AMP. AMP + Diphosphate <=> Adenine + 5-Phospho-alpha-D-ribose 1-diphosphate (R00190, EC 2.4.2.7). Catalysed by adenine phosphoribosyltransferase: Cyan8802_4396.
* dGMP => Deoxyguanosine. dGMP + H2O <=> Deoxyguanosine + Orthophosphate (R01968, EC 3.1.3.5). Catalysed by 5'/3'-nucleotidase: Cyan8802_2176, Cyan8802_2475; 5'-nucleotidase / UDP-sugar diphosphatase: Cyan8802_0854.
* dGMP <=> dGDP. ATP + dGMP <=> ADP + dGDP (R02090, EC 2.7.4.8). Catalysed by guanylate kinase: Cyan8802_0190.
* Cytosine => Uracil. Cytosine + H2O <=> Uracil + Ammonia (R00974, EC 3.5.4.1). Catalysed by cytosine/creatinine deaminase: Cyan8802_1979; cytosine/creatinine deaminase: Cyan8802_0498.
* Uracil => UMP. UMP + Diphosphate <=> Uracil + 5-Phospho-alpha-D-ribose 1-diphosphate (R00966, EC 2.4.2.9). Catalysed by uracil phosphoribosyltransferase: Cyan8802_0913; pyrimidine operon attenuation protein / uracil phosphoribosyltransferase: Cyan8802_0842.
* UMP => Uridine. UMP + H2O <=> Uridine + Orthophosphate (R00963, EC 3.1.3.5). Catalysed by 5'/3'-nucleotidase: Cyan8802_2176, Cyan8802_2475; 5'-nucleotidase / UDP-sugar diphosphatase: Cyan8802_0854.
* Uridine => UMP. ATP + Uridine <=> ADP + UMP (R00964, EC 2.7.1.48). Catalysed by uridine kinase: Cyan8802_0478.
* Uridine => UMP. GTP + Uridine <=> GDP + UMP (R00968, EC 2.7.1.48). Catalysed by uridine kinase: Cyan8802_0478.
* CMP => Cytidine. CMP + H2O <=> Cytidine + Orthophosphate (R00511, EC 3.1.3.5). Catalysed by 5'/3'-nucleotidase: Cyan8802_2176, Cyan8802_2475; 5'-nucleotidase / UDP-sugar diphosphatase: Cyan8802_0854.
* Cytidine => CMP. ATP + Cytidine <=> ADP + CMP (R00513, EC 2.7.1.48). Catalysed by uridine kinase: Cyan8802_0478.
* CMP <=> CDP. ATP + CMP <=> ADP + CDP (R00512, EC 2.7.4.25). Catalysed by pantoate ligase / CMP/dCMP kinase: Cyan8802_1109.
* Cytidine => CMP. GTP + Cytidine <=> GDP + CMP (R00517, EC 2.7.1.48). Catalysed by uridine kinase: Cyan8802_0478.
* dCMP => dUMP. dCMP + H2O <=> dUMP + Ammonia (R01663, EC 3.5.4.12). Catalysed by dCMP deaminase: Cyan8802_1272.
* dUMP => dUDP. ATP + dUMP <=> ADP + dUDP (R02098, EC 2.7.4.9). Catalysed by dTMP kinase: Cyan8802_1281.
* dUMP => Deoxyuridine. dUMP + H2O <=> Deoxyuridine + Orthophosphate (R02102, EC 3.1.3.5). Catalysed by 5'/3'-nucleotidase: Cyan8802_2176, Cyan8802_2475; 5'-nucleotidase / UDP-sugar diphosphatase: Cyan8802_0854.
* dCMP => Deoxycytidine. dCMP + H2O <=> Deoxycytidine + Orthophosphate (R01664, EC 3.1.3.5). Catalysed by 5'/3'-nucleotidase: Cyan8802_2176, Cyan8802_2475; 5'-nucleotidase / UDP-sugar diphosphatase: Cyan8802_0854.
* dCMP <=> dCDP. ATP + dCMP <=> ADP + dCDP (R01665, EC 2.7.4.25). Catalysed by pantoate ligase / CMP/dCMP kinase: Cyan8802_1109.
* dCTP => dUTP. dCTP + H2O <=> dUTP + Ammonia (R02325, EC 3.5.4.13). Catalysed by dCTP deaminase: Cyan8802_1273.
* dTMP => Thymidine. dTMP + H2O <=> Thymidine + Orthophosphate (R01569, EC 3.1.3.5). Catalysed by 5'/3'-nucleotidase: Cyan8802_2176, Cyan8802_2475; 5'-nucleotidase / UDP-sugar diphosphatase: Cyan8802_0854.
* dTTP => dTMP. dTTP + H2O <=> dTMP + Diphosphate (R11323, EC 3.6.1.-). Catalysed by nucleoside triphosphate pyrophosphatase: Cyan8802_3574.
* Adenosine <=> Adenine. Adenosine + Orthophosphate <=> Adenine + alpha-D-Ribose 1-phosphate (R01561, EC 2.4.2.1). Catalysed by purine-nucleoside/S-methyl-5'-thioadenosine phosphorylase / adenosine deaminase: Cyan8802_3333.
* Xanthosine 5'-phosphate => Xanthosine. Xanthosine 5'-phosphate + H2O <=> Xanthosine + Orthophosphate (R02719, EC 3.1.3.5). Catalysed by 5'/3'-nucleotidase: Cyan8802_2176, Cyan8802_2475; 5'-nucleotidase / UDP-sugar diphosphatase: Cyan8802_0854.
* UTP => UMP. UTP + H2O <=> UMP + Diphosphate (R00662, EC 3.6.1.-). Catalysed by nucleoside triphosphate pyrophosphatase: Cyan8802_3574.
* CTP => CMP. CTP + H2O <=> CMP + Diphosphate (R00515, EC 3.6.1.-). Catalysed by nucleoside triphosphate pyrophosphatase: Cyan8802_3574.
* XTP => Xanthosine 5'-phosphate. XTP + H2O <=> Xanthosine 5'-phosphate + Diphosphate (R02720, EC 3.6.1.66). Catalysed by XTP/dITP diphosphohydrolase: Cyan8802_1396.
* dIDP <=> dITP. ATP + dIDP <=> ADP + dITP (R03530, EC 2.7.4.6). Catalysed by nucleoside-diphosphate kinase: Cyan8802_2250.
* dITP => 2'-Deoxyinosine 5'-phosphate. dITP + H2O <=> 2'-Deoxyinosine 5'-phosphate + Diphosphate (R03531, EC 3.6.1.66). Catalysed by XTP/dITP diphosphohydrolase: Cyan8802_1396.
* 2'-Deoxyinosine 5'-phosphate => Deoxyinosine. 2'-Deoxyinosine 5'-phosphate + H2O <=> Deoxyinosine + Orthophosphate (R12958, EC 3.1.3.5). Catalysed by 5'/3'-nucleotidase: Cyan8802_2176, Cyan8802_2475; 5'-nucleotidase / UDP-sugar diphosphatase: Cyan8802_0854.
* IDP <=> ITP. ATP + IDP <=> ADP + ITP (R00722, EC 2.7.4.6). Catalysed by nucleoside-diphosphate kinase: Cyan8802_2250.
* dAMP <=> dADP. ATP + dAMP <=> ADP + dADP (R01547, EC 2.7.4.3). Catalysed by adenylate kinase: Cyan8802_0230.
* dAMP => Deoxyadenosine. dAMP + H2O <=> Deoxyadenosine + Orthophosphate (R02088, EC 3.1.3.5). Catalysed by 5'/3'-nucleotidase: Cyan8802_2176, Cyan8802_2475; 5'-nucleotidase / UDP-sugar diphosphatase: Cyan8802_0854.
* Deoxyadenosine => Deoxyinosine. Deoxyadenosine + H2O <=> Deoxyinosine + Ammonia (R02556, EC 3.5.4.4). Catalysed by adenosine deaminase: Cyan8802_4252.

Name of this pathway: Nucleotide metabolism - Rippkaea orientalis PCC 8802
KEGG pathway cyh01232
Class: Pathway map

Modules complete in this genome
* Adenine ribonucleotide biosynthesis, IMP => ADP,ATP (M00049)
* Guanine ribonucleotide biosynthesis, IMP => GDP,GTP (M00050)
* Pyrimidine ribonucleotide biosynthesis, UMP => UDP/UTP,CDP/CTP (M00052)
* Deoxyribonucleotide biosynthesis, ADP/GDP/CDP/UDP => dATP/dGTP/dCTP/dUTP (M00053)
* Pyrimidine deoxyribonucleotide biosynthesis, UDP => dTTP (M00938)
